A KEGG organism pathway
Organism: Staphylococcus aureus subsp. aureus T0131 (MRSA) (Prokaryotes > Bacteria > Bacilli > Staphylococcus)
Projected from a reference pathway through KEGG orthologs, so not all of it need apply to this organism.

Reactions:
Malonyl-CoA + Acyl-carrier protein => Malonyl-[acyl-carrier protein]. Malonyl-CoA + Acyl-carrier protein <=> CoA + Malonyl-[acyl-carrier protein] (R01626, EC 2.3.1.39). Catalysed by [acyl-carrier-protein] S-malonyltransferase: SAT0131_01280.
Apo-[acyl-carrier protein] => Acyl-carrier protein. CoA + Apo-[acyl-carrier protein] <=> Adenosine 3',5'-bisphosphate + Acyl-carrier protein (R01625, EC 2.7.8.7). Catalysed by holo-[acyl-carrier protein] synthase: SAT0131_02228.

Other genes on the map:
SAT0131_01282: Acyl carrier protein [K02078]

Name of this pathway: Mycolic acid biosynthesis - Staphylococcus aureus subsp. aureus T0131 (MRSA)
KEGG pathway sut00074
Class: Metabolism > Lipid metabolism
